One subsystem of AGORA2 Cutibacterium acnes HL059PA2, a genome-scale metabolic model of Cutibacterium acnes HL059PA2, version 2.01: 3 reactions and 3 genes.

reaction | equation | compartment | EC | gene rule | PMID
2-Isopentenyl-diphosphate:ATP delta2-isopentenyltransferase | ATP + Dimethylallyl diphosphate + proton ⇌ Isopentenyladenosine-5-triphosphate + Diphosphate | cytosol | - | HMPREF9590_RS08255 or WP_002517047.1 | -
O-Acetyl-L-serine acetate-lyase (adding N6-substituted adenine) | O-Acetyl-L-serine + trans-Zeatin ⇌ Acetate + proton + Lupinate | cytosol | - | WP_002515322.1 | -
2-Isopentenyl-diphosphate:ADP delta2-isopentenyltransferase | ADP + Dimethylallyl diphosphate + proton ⇌ Isopnetenyladenosine-5-diphosphate + Diphosphate | cytosol | - | HMPREF9590_RS08255 or WP_002517047.1 | -

Genes: HMPREF9590_RS08255, WP_002517047.1, WP_002515322.1

Subsystem: Zeatin biosynthesis